KBase model GCF_000014205.1: Glycerolipid metabolism
Organism: Streptococcus sanguinis SK36
3 reactions and 6 genes.
The model file names no subsystems; reactions are grouped by the subsystem or pathway that their identifiers have in BiGG, VMH, KEGG or MetaCyc, so a group may be only a fragment of its pathway.

1. glycerol:NAD+ 2-oxidoreductase (rxn00762_c0), EC 1.1.1.6
   NAD + Glycerol ⇌ NADH + H+ + Glycerone  (cytosol)
   Genes: SSA_0287

2. ATP:glycerol 3-phosphotransferase (rxn00615_c0), EC 2.7.1.30
   ATP + Glycerol ⇌ ADP + H+ + Glycerol-3-phosphate  (cytosol)
   Genes: SSA_1826

3. Glycerol:NAD+ oxidoreductase (rxn00763_c0), EC 1.1.1.-, 1.1.1.1, 1.1.1.21
   NAD + Glycerol ⇌ NADH + H+ + D-Glyceraldehyde  (cytosol)
   Genes: SSA_0514 and SSA_1917 and SSA_0068 and SSA_0921

Genes: SSA_0287, SSA_1826, SSA_0514, SSA_1917, SSA_0068, SSA_0921